Lactobacillus plantarum strain 19.1 (Tjmoutinho/Lactobacillus): Pentose and glucuronate interconversions
Organism: Lactiplantibacillus plantarum
13 reactions and 18 genes.
The model file names no subsystems; reactions are grouped by the subsystem or pathway that their identifiers have in BiGG, VMH, KEGG or MetaCyc, so a group may be only a fragment of its pathway.

- NAD + Xylitol <-> NADH + H+ + D-Lyxulose in the cytosol. Xylitol:NAD+ 2-oxidoreductase (D-xylulose-forming) (EC 1.1.1.9), encoded by 1590_._201_._peg_._3139.
- Xylose <-> D-Lyxulose in the cytosol. D-xylose aldose-ketose-isomerase (EC 5.3.1.5), encoded by 1590_._201_._peg_._1147 or 1590_._201_._peg_._1148.
- ATP + D-Ribulose <-> ADP + H+ + D-Ribulose5-phosphate in the cytosol. ATP:D-ribulose 5-phosphotransferase (EC 2.7.1.16, 2.7.1.47), encoded by 1590_._201_._peg_._509 or 1590_._201_._peg_._732.
- UTP + Glucose-1-phosphate <-> PPi + UDP-glucose in the cytosol. UTP:alpha-D-glucose-1-phosphate uridylyltransferase (EC 2.7.7.9), encoded by 1590_._201_._peg_._2055.
- H2O + Digalacturonate <-> 2 D-Galacturonate in the cytosol. rxn05122 (EC 3.2.1.67), encoded by 1590_._201_._peg_._584.
- NAD + 2-keto-3-deoxygluconate <-> NADH + H+ + 2,5-Diketo-3-deoxy-D-gluconate in the cytosol. 2-Dehydro-3-deoxy-D-gluconate:NAD+ 5-oxidoreductase (EC 1.1.1.125, 1.1.1.127), encoded by 1590_._201_._peg_._454 or 1590_._201_._peg_._454.
- ATP + L-Lyxulose <-> ADP + H+ + L-Xylulose 1-phosphate in the cytosol. ATP:L-xylulose 1-phosphotransferase (EC 2.7.1.5), encoded by 1590_._201_._peg_._537.
- L-Xylulose 1-phosphate <-> Glycerone-phosphate + Glycolaldehyde in the cytosol. L-xylulose 1-phosphate glycolaldehyde-lyase (glycerone-phosphate-forming) (EC 4.1.2.19), encoded by 1590_._201_._peg_._1276 or 1590_._201_._peg_._504.
- NADP + L-Lyxitol <-> NADPH + H+ + L-Arabinose in the cytosol. L-Arabitol:NADP+ 1-oxidoreductase (EC 1.1.1.21), encoded by 1590_._201_._peg_._361 or 1590_._201_._peg_._754.
- L-Arabinose <-> L-Ribulose in the cytosol. L-Arabinose aldose-ketose-isomerase (EC 5.3.1.4), encoded by 1590_._201_._peg_._507 or 1590_._201_._peg_._1780.
- ATP + L-Ribulose <-> ADP + H+ + L-ribulose-5-phosphate in the cytosol. ATP:L-ribulose 5-phosphotransferase (EC 2.7.1.16), encoded by 1590_._201_._peg_._509.
- L-ribulose-5-phosphate <-> D-Xylulose5-phosphate in the cytosol. L-ribulose-5-phosphate 4-epimerase (EC 5.1.3.4), encoded by 1590_._201_._peg_._508.
- L-ribulose-5-phosphate <-> L-Xylulose 5-phosphate in the cytosol. L-ribulose-5-phosphate 3-epimerase (EC 5.-.-.-, 5.1.3.1, 5.1.3.22), encoded by 1590_._201_._peg_._2128 or 1590_._201_._peg_._441.

Genes: 1590_._201_._peg_._3139, 1590_._201_._peg_._508, 1590_._201_._peg_._509, 1590_._201_._peg_._732, 1590_._201_._peg_._507, 1590_._201_._peg_._1780, 1590_._201_._peg_._1147, 1590_._201_._peg_._1148, 1590_._201_._peg_._2055, 1590_._201_._peg_._584, 1590_._201_._peg_._454, 1590_._201_._peg_._537, 1590_._201_._peg_._2128, 1590_._201_._peg_._441, 1590_._201_._peg_._361, 1590_._201_._peg_._754, 1590_._201_._peg_._1276, 1590_._201_._peg_._504